Reduced_model_CF_ZeLa_P4_Bio146 (LewisLabUCSD/iCHO3K): FATTY ACID METABOLISM (part 5 of 7)
Organism: an organism or community that the file does not name
1243 reactions and 123 genes.

reaction | equation | compartment | EC | gene rule | PMID
HMR_0385: Long-Chain-Fatty-Acid Coenzyme A Ligase | atp c10h12n5o13p3 + CoA + 13z,16z,19z-docosatrienoic acid <=> amp c10h12n5o7p + diphosphate + 13z,16z,19z-docosatrienoyl coenzyme a | cytosol | - | Acsl4 or Acsbg1 or Acsl3 or Acsbg2 or Slc27a2 or Acsl1 or Acsl6 or Acsl5 | -
HMR_0386: Palmitoyl Coenzyme A Hydrolase | h2o + 13z,16z,19z-docosatrienoyl coenzyme a => H+ + CoA + 13z,16z,19z-docosatrienoic acid | cytosol | - | LOC100753222 or LOC100753824 or Acot7 or Baat or LOC100756541 or Them5 or Them4 or LOC100772859 or LOC100773433 or LOC118238884 | -
RE0578C: acyl-CoA thioesterase (C22:0) | h2o + docosanoyl coenzyme a => H+ + CoA + behenate, docosanoate | cytosol | - | Acot7 or Acot11 or Acot13 or LOC100773433 or Acot6 | -
ACOATE1811: acyl-coenzyme A thioesterase (n-C18:1CoA) | h2o + cis-vaccenoyl CoA => H+ + CoA + vaccenic acid | cytosol | - | Acot7 or Acot11 or Acot13 or Acot12 or Them4 | -
FACOAL1812: fatty-acid--CoA ligase (n-C18:12) | atp c10h12n5o13p3 + CoA + vaccenic acid => amp c10h12n5o7p + diphosphate + cis-vaccenoyl CoA | cytosol | - | Acsl1 or Acsl3 or Acsbg1 or Acsl4 or Acsl6 or LOC100772169 or Acsbg2 or Acsl5 or LOC100773414 or Slc27a3 | -
HMR_2342: Very-Long-Chain 3-Oxoacyl Coenzyme A Synthase | H+ + cis-vaccenoyl CoA + malonyl coa c24h33n7o19p3s => co2 + CoA + (13Z)-3-oxoicosenoyl-CoA(4-) | cytosol | - | Elovl5 or Elovl1 or Elovl4 or Elovl3 or Elovl7 or LOC100763438 or Elovl2 | -
HMR_2343: Very-Long-Chain 3-Oxoacyl Coenzyme A Reductase | H+ + NADPH + (13Z)-3-oxoicosenoyl-CoA(4-) => NADP+ + 3(s)-hydroxy-13-cis-eicosenoyl coenzyme a | cytosol | - | Hsd17b12 | -
HMR_2344: Very-Long-Chain (3R)-3-Hydroxyacyl Coenzyme A Dehydratase | 3(s)-hydroxy-13-cis-eicosenoyl coenzyme a => h2o + trans,cis-2,13-eicosadienoyl coenzyme a | cytosol | - | Hacd3 or Higd2a or Hacd1 or Hacd4 or Hacd2 | -
HMR_2345: Very-Long-Chain Enoyl Coenzyme A Reductase | H+ + NADPH + trans,cis-2,13-eicosadienoyl coenzyme a => NADP+ + 13z-eicosenoyl coenzyme a | cytosol | - | Tecr or Tecrl | -
HMR_0289: Long-Chain-Fatty-Acid Coenzyme A Ligase | atp c10h12n5o13p3 + CoA + 13z-eicosenoic acid <=> amp c10h12n5o7p + diphosphate + 13z-eicosenoyl coenzyme a | cytosol | - | Acsl4 or Acsbg1 or Acsl3 or Acsbg2 or Slc27a2 or Acsl1 or Acsl6 or Acsl5 | -
HMR_0290: Palmitoyl Coenzyme A Hydrolase | h2o + 13z-eicosenoyl coenzyme a => H+ + CoA + 13z-eicosenoic acid | cytosol | - | LOC100753222 or LOC100753824 or Acot7 or Baat or LOC100756541 or Them5 or Them4 or LOC100772859 or LOC100773433 or LOC118238884 | -
HMR_2249: Fatty-Acid Synthase | H+ + malonyl-[acyl-carrier protein] + tridecanoyl-acp => co2 + acyl carrier protein + 3-oxopentadecanoyl-acp | cytosol | - | Fasn | -
HMR_2250: Fatty-Acid Synthase | H+ + NADPH + 3-oxopentadecanoyl-acp => NADP+ + 3-hydroxypentadecanoyl-acp | cytosol | - | Fasn | -
HMR_2251: Fatty-Acid Synthase | 3-hydroxypentadecanoyl-acp => h2o + (2e)-pentadecenoyl-acp | cytosol | - | Fasn | -
HMR_2252: Fatty-Acid Synthase | H+ + NADPH + (2e)-pentadecenoyl-acp => NADP+ + pentadecanoyl-acp | cytosol | - | Fasn | -
HMR_2253: Oleoyl-[Acyl-Carrier-Protein] Hydrolase | h2o + pentadecanoyl-acp => pentadecanoate c150 c15h29o2 + acyl carrier protein | cytosol | - | Olah or Fasn | -
FACOAL150: fatty-acid--CoA ligase | atp c10h12n5o13p3 + CoA + pentadecanoate c150 c15h29o2 => amp c10h12n5o7p + diphosphate + pentadecanoyl coenzyme a | cytosol | - | Acsl3 | -
HMR_0214: Palmitoyl Coenzyme A Hydrolase | h2o + pentadecanoyl coenzyme a => H+ + CoA + pentadecanoate c150 c15h29o2 | cytosol | - | LOC100753222 or LOC100753824 or Acot7 or Baat or LOC100756541 or Them5 or Them4 or LOC100772859 or LOC100773433 or LOC118238884 | -
HMR_2254: Fatty-Acid Synthase | H+ + malonyl-[acyl-carrier protein] + pentadecanoyl-acp => co2 + acyl carrier protein + 3-oxoheptadecanoyl-acp | cytosol | - | Fasn | -
HMR_2255: Fatty-Acid Synthase | H+ + NADPH + 3-oxoheptadecanoyl-acp => NADP+ + 3-hydroxyheptadecanoyl-acp | cytosol | - | Fasn | -
HMR_2256: Fatty-Acid Synthase | 3-hydroxyheptadecanoyl-acp => h2o + (2e)-heptadecenoyl-acp | cytosol | - | Fasn | -
HMR_2257: Fatty-Acid Synthase | H+ + NADPH + (2e)-heptadecenoyl-acp => NADP+ + heptadecanoyl-acp | cytosol | - | Fasn | -
HMR_2258: Oleoyl-[Acyl-Carrier-Protein] Hydrolase | h2o + heptadecanoyl-acp => heptadecanoate c170 c17h33o2 + acyl carrier protein | cytosol | - | Olah or Fasn | -
FACOAL170: fatty-acid--CoA ligase | atp c10h12n5o13p3 + CoA + heptadecanoate c170 c17h33o2 => amp c10h12n5o7p + diphosphate + heptadecanoyl coa | cytosol | - | Acsl1 or Acsl3 or Acsbg1 or Acsl4 or Acsl6 or LOC100772169 or Acsbg2 or Acsl5 or LOC100773414 or Slc27a3 | -
HMR_0238: Palmitoyl Coenzyme A Hydrolase | h2o + heptadecanoyl coa => H+ + CoA + heptadecanoate c170 c17h33o2 | cytosol | - | LOC100753222 or LOC100753824 or Acot7 or Baat or LOC100756541 or Them5 or Them4 or LOC100772859 or LOC100773433 or LOC118238884 | -
HMR_2259: Very-Long-Chain 3-Oxoacyl Coenzyme A Synthase | H+ + malonyl coa c24h33n7o19p3s + heptadecanoyl coa => co2 + CoA + 3-oxononadecanoyl coenzyme a | cytosol | - | Elovl5 or Elovl1 or Elovl4 or Elovl3 or Elovl7 or LOC100763438 or Elovl2 | -
HMR_2260: Very-Long-Chain 3-Oxoacyl Coenzyme A Reductase | H+ + NADPH + 3-oxononadecanoyl coenzyme a => NADP+ + 3-hydroxynonadecanoyl coenzyme a | cytosol | - | Hsd17b12 | -
HMR_2261: Very-Long-Chain (3R)-3-Hydroxyacyl Coenzyme A Dehydratase | 3-hydroxynonadecanoyl coenzyme a => h2o + (2e)-nonadecenoyl coenzyme a | cytosol | - | Hacd3 or Higd2a or Hacd1 or Hacd4 or Hacd2 | -
HMR_2262: Very-Long-Chain Enoyl Coenzyme A Reductase | H+ + NADPH + (2e)-nonadecenoyl coenzyme a => NADP+ + nonadecanoyl coenzyme a | cytosol | - | Tecr or Tecrl | -
HMR_2229: Fatty-Acid Synthase | H+ + NADPH + 3-oxopentanoyl-acp => NADP+ + 3-hydroxypentanoyl-acp | cytosol | - | Fasn | -
HMR_2230: Fatty-Acid Synthase | 3-hydroxypentanoyl-acp => h2o + (2e)-pentenoyl-acp | cytosol | - | Fasn | -
HMR_2231: Fatty-Acid Synthase | H+ + NADPH + (2e)-pentenoyl-acp => NADP+ + pentanoyl-acp | cytosol | - | Fasn | -
3OAR40: 3-oxoacyl-[acyl-carrier-protein] reductase (n-C4:0) | H+ + NADPH + acetoacetyl-acp => NADP+ + (r)-3-hydroxybutanoyl-[acyl-carrier protein] | cytosol | 1.1.1.100 | Fasn | -
3HAD40: (3R)-3-Hydroxybutanoyl-[Acyl-Carrier-Protein] Hydro-Lyase Fatty Acid Biosynthesis | (r)-3-hydroxybutanoyl-[acyl-carrier protein] => h2o + but-2-enoyl-[acyl-carrier protein] | cytosol | 4.2.1.58 | Fasn | -
EAR40y: enoyl-[acyl-carrier-protein] reductase (NADPH) (n-C4:0) | H+ + NADPH + but-2-enoyl-[acyl-carrier protein] => NADP+ + butyryl-acp (n-c4:0acp) | cytosol | 2.3.1.86 | Fasn | -
FAS80ACP_L: fatty acid biosynthesis (n-C8:0ACP), lumped reaction | 9 H+ + 6 NADPH + 3 malonyl coa c24h33n7o19p3s + acetyl-acp => 3 h2o + 3 co2 + 6 NADP+ + 3 CoA + octanoyl-acp | cytosol | - | Fasn | -
FAS100COA: Fatty Acyl Coenzyme A Synthase (N-C10:0CoA) | 3 H+ + 2 NADPH + octenoyl coenzyme a + malonyl coa c24h33n7o19p3s => h2o + co2 + 2 NADP+ + CoA + decanoyl-coa (n-c10:0coa) | cytosol | 2.3.1.86 | Fasn or ((Fasn and LOC100763438) and Elovl5 and Elovl2) | -
ACOATE100: acyl-CoA thioesterase (C10:0) | h2o + decanoyl-coa (n-c10:0coa) => H+ + CoA + decanoate (n-c10:0) | cytosol | - | Acot7 or Acot13 or Them4 | -
FACOAL100i: fatty-acid--CoA ligase (n-C10:0) | atp c10h12n5o13p3 + CoA + decanoate (n-c10:0) => amp c10h12n5o7p + diphosphate + decanoyl-coa (n-c10:0coa) | cytosol | - | Acsl1 or Acsl3 | -
FAS120COA: Fatty-Acyl Coenzyme A Synthase (N-C12:0CoA) | 3 H+ + 2 NADPH + malonyl coa c24h33n7o19p3s + decanoyl-coa (n-c10:0coa) => h2o + co2 + 2 NADP+ + CoA + dodecanoyl-coa (n-c12:0coa) | cytosol | 2.3.1.86 | Fasn or ((Fasn and LOC100763438) and Elovl5 and Elovl2) | -
FAS80COA_L: Fatty Acyl Coenzyme A Synthase (N-C8:0CoA), Lumped Reaction | 9 H+ + 6 NADPH + acetyl-coa + 3 malonyl coa c24h33n7o19p3s => 3 h2o + 3 co2 + 6 NADP+ + 3 CoA + octenoyl coenzyme a | cytosol | 2.3.1.86 | Fasn | -
ACOATE80: acyl-CoA thioesterase (C8:0) | h2o + octenoyl coenzyme a => H+ + CoA + octanoate (n-c8:0) | cytosol | - | Acot7 or Acot13 | -
FACOAL80i: fatty-acid--CoA ligase (octanoate) | atp c10h12n5o13p3 + CoA + octanoate (n-c8:0) => amp c10h12n5o7p + diphosphate + octenoyl coenzyme a | cytosol | - | LOC100767739 or LOC100767354 or Acsm3 or Acsf2 | -
GapFill-R03778 | acetyl-coa + octenoyl coenzyme a <=> CoA + 3-oxodecanoyl-coa | cytosol | - | Hadhb or Scp2 | -
GapFill-R04743 | NAD+ + (s)-3-hydroxydecanoyl-coa <=> H+ + NADH + 3-oxodecanoyl-coa | cytosol | - | Ehhadh or Hadha or Hadh | -
HMR_2215: Very-Long-Chain 3-Oxoacyl Coenzyme A Synthase | H+ + Lignoceroyl coenzyme A + malonyl coa c24h33n7o19p3s => co2 + CoA + 3-oxohexacosyl coenzyme a | cytosol | - | Elovl5 or Elovl1 or Elovl4 or Elovl3 or Elovl7 or LOC100763438 or Elovl2 | -
HMR_2217: Very-Long-Chain 3-Oxoacyl Coenzyme A Reductase | H+ + NADPH + 3-oxohexacosyl coenzyme a => NADP+ + 3-hydroxyhexacosanoyl coenzyme a | cytosol | - | Hsd17b12 | -
HMR_2218: Very-Long-Chain (3R)-3-Hydroxyacyl Coenzyme A Dehydratase | 3-hydroxyhexacosanoyl coenzyme a => h2o + (2e)-hexacosenoyl coenzyme a | cytosol | - | Hacd3 or Higd2a or Hacd1 or Hacd4 or Hacd2 | -
HMR_2219: Very-Long-Chain Enoyl Coenzyme A Reductase | H+ + NADPH + (2e)-hexacosenoyl coenzyme a => NADP+ + hexacosanoyl coa n c260coa c47h82n7o17p3s | cytosol | - | Tecr or Tecrl | -
FACOAL260: fatty-acid--CoA ligase (n-C26:0) | atp c10h12n5o13p3 + CoA + Hexacosanoic acid <=> amp c10h12n5o7p + diphosphate + hexacosanoyl coa n c260coa c47h82n7o17p3s | cytosol | - | Slc27a5 | -
HMR_0342: Palmitoyl Coenzyme A Hydrolase | h2o + hexacosanoyl coa n c260coa c47h82n7o17p3s => H+ + CoA + Hexacosanoic acid | cytosol | - | LOC100753222 or LOC100753824 or Acot7 or Baat or LOC100756541 or Them5 or Them4 or LOC100772859 or LOC100773433 or LOC118238884 | -
HMR_2332: Very-Long-Chain 3-Oxoacyl Coenzyme A Synthase | H+ + nervonyl coenzyme a + malonyl coa c24h33n7o19p3s => co2 + CoA + 3-oxo-hexacosenoyl coenzyme a | cytosol | - | Elovl5 or Elovl1 or Elovl4 or Elovl3 or Elovl7 or LOC100763438 or Elovl2 | -
HMR_2334: Very-Long-Chain 3-Oxoacyl Coenzyme A Reductase | H+ + NADPH + 3-oxo-hexacosenoyl coenzyme a => NADP+ + 3(s)-hydroxy-hexacosenoyl coenzyme a | cytosol | - | Hsd17b12 | -
HMR_2336: Very-Long-Chain (3R)-3-Hydroxyacyl Coenzyme A Dehydratase | 3(s)-hydroxy-hexacosenoyl coenzyme a => h2o + trans,cis-2,17-hexacosadienoyl coenzyme a | cytosol | - | Hacd3 or Higd2a or Hacd1 or Hacd4 or Hacd2 | -
HMR_2338: Very-Long-Chain Enoyl Coenzyme A Reductase | H+ + NADPH + trans,cis-2,17-hexacosadienoyl coenzyme a => NADP+ + 17z-hexacosenoyl coenzyme a | cytosol | - | Tecr or Tecrl | -
HMR_0345: Long-Chain-Fatty-Acid Coenzyme A Ligase | atp c10h12n5o13p3 + CoA + 17z-hexacosenoic acid <=> amp c10h12n5o7p + diphosphate + 17z-hexacosenoyl coenzyme a | cytosol | - | Acsl4 or Acsbg1 or Acsl3 or Acsbg2 or Slc27a2 or Acsl1 or Acsl6 or Acsl5 | -
HMR_0346: Palmitoyl Coenzyme A Hydrolase | h2o + 17z-hexacosenoyl coenzyme a => H+ + CoA + 17z-hexacosenoic acid | cytosol | - | LOC100753222 or LOC100753824 or Acot7 or Baat or LOC100756541 or Them5 or Them4 or LOC100772859 or LOC100773433 or LOC118238884 | -
HMR_2361: Very-Long-Chain 3-Oxoacyl Coenzyme A Synthase | H+ + malonyl coa c24h33n7o19p3s + 6Z,9Z-octadecadienoyl-CoA => co2 + CoA + 3-oxo-eicosadienoyl coenzyme a | cytosol | - | Elovl5 or Elovl1 or Elovl4 or Elovl3 or Elovl7 or LOC100763438 or Elovl2 | -
HMR_2362: Very-Long-Chain 3-Oxoacyl Coenzyme A Reductase | H+ + NADPH + 3-oxo-eicosadienoyl coenzyme a => NADP+ + 3(s)-hydroxy-3-oxo-eicosadienoyl coenzyme a | cytosol | - | Hsd17b12 | -
HMR_2363: Very-Long-Chain (3R)-3-Hydroxyacyl Coenzyme A Dehydratase | 3(s)-hydroxy-3-oxo-eicosadienoyl coenzyme a => h2o + trans,cis-2,8,11-eicosatrienoyl coenzyme a | cytosol | - | Hacd3 or Higd2a or Hacd1 or Hacd4 or Hacd2 | -
HMR_2364: Very-Long-Chain Enoyl Coenzyme A Reductase | H+ + NADPH + trans,cis-2,8,11-eicosatrienoyl coenzyme a => NADP+ + 8z,11z-eicosadienoyl coenzyme a | cytosol | - | Tecr or Tecrl | -
HMR_0301: Long-Chain-Fatty-Acid Coenzyme A Ligase | atp c10h12n5o13p3 + CoA + 8z,11z-eicosadienoic acid <=> amp c10h12n5o7p + diphosphate + 8z,11z-eicosadienoyl coenzyme a | cytosol | - | Acsl4 or Acsbg1 or Acsl3 or Acsbg2 or Slc27a2 or Acsl1 or Acsl6 or Acsl5 | -
HMR_0302: Palmitoyl Coenzyme A Hydrolase | h2o + 8z,11z-eicosadienoyl coenzyme a => H+ + CoA + 8z,11z-eicosadienoic acid | cytosol | - | LOC100753222 or LOC100753824 or Acot7 or Baat or LOC100756541 or Them5 or Them4 or LOC100772859 or LOC100773433 or LOC118238884 | -
HMR_2365: HMR 2365 | H+ + o2 + NADPH + 8z,11z-eicosadienoyl coenzyme a => 2 h2o + NADP+ + 5z,8z,11z-eicosatrienoyl coenzyme a | cytosol | - | Fads2 or Fads1 or Fads3 | -
HMR_0305: Long-Chain-Fatty-Acid Coenzyme A Ligase | atp c10h12n5o13p3 + CoA + 5z,8z,11z-eicosatrienoic acid <=> amp c10h12n5o7p + H+ + diphosphate + 5z,8z,11z-eicosatrienoyl coenzyme a | cytosol | - | Acsl4 or Acsbg1 or Acsl3 or Acsbg2 or Slc27a2 or Acsl1 or Acsl6 or Acsl5 | -
HMR_0306: Palmitoyl Coenzyme A Hydrolase | h2o + 5z,8z,11z-eicosatrienoyl coenzyme a => CoA + 5z,8z,11z-eicosatrienoic acid | cytosol | - | LOC100753222 or LOC100753824 or Acot7 or Baat or LOC100756541 or Them5 or Them4 or LOC100772859 or LOC100773433 or LOC118238884 | -
KAS8: b-ketoacyl synthetase (palmitate, n-C16:0) | 20 H+ + 14 NADPH + acetyl-coa + 7 malonyl coa c24h33n7o19p3s => 6 h2o + 7 co2 + 14 NADP+ + 8 CoA + hexadecanoate (n-c16:0) | cytosol | 2.3.1.41, 2.3.1.85 | Fasn or (Fasn and LOC100763438) or Elovl5 or Elovl2 | -
RE3103C: RE3103 | H+ + gamma-linolenoyl-coa + malonyl coa c24h33n7o19p3s => co2 + CoA + 3-oxo-dihomo-gama-linolenoyl-coa | cytosol | - | Elovl4 or LOC100763438 or Elovl5 or Elovl2 | -
RE3165C: RE3165 | H+ + dihomo-gamma-linolenyl coenzyme a + malonyl coa c24h33n7o19p3s => co2 + CoA + 3-oxo-docosa-cis,cis,cis-10,13,16-trienoyl-coa | cytosol | - | Elovl4 or LOC100763438 or Elovl5 or Elovl2 | -
RE3166C: RE3166 | H+ + NADPH + 3-oxo-docosa-cis,cis,cis-10,13,16-trienoyl-coa <=> NADP+ + 3(s)-hydroxy-10,13,16-all-cis-docosatrienoyl-coa | cytosol | - | - | -
RE3167C: RE3167 | 3(s)-hydroxy-10,13,16-all-cis-docosatrienoyl-coa <=> h2o + trans,cis,cis,cis-2,10,13,16-docosatetraenoyl-coa | cytosol | - | - | -
RE3168C: RE3168 | H+ + NADPH + trans,cis,cis,cis-2,10,13,16-docosatetraenoyl-coa <=> NADP+ + cis,cis,cis-10,13,16-docosatrienoyl-coa | cytosol | - | - | -
HMR_0437: Long-Chain-Fatty-Acid Coenzyme A Ligase | atp c10h12n5o13p3 + CoA + 10z,13z,16z-docosatriynoic acid <=> amp c10h12n5o7p + diphosphate + cis,cis,cis-10,13,16-docosatrienoyl-coa | cytosol | - | Acsl4 or Acsbg1 or Acsl3 or Acsbg2 or Slc27a2 or Acsl1 or Acsl6 or Acsl5 | -
HMR_0438: Palmitoyl Coenzyme A Hydrolase | h2o + cis,cis,cis-10,13,16-docosatrienoyl-coa => H+ + CoA + 10z,13z,16z-docosatriynoic acid | cytosol | - | LOC100753222 or LOC100753824 or Acot7 or Baat or LOC100756541 or Them5 or Them4 or LOC100772859 or LOC100773433 or LOC118238884 | -
RE3170C: RE3170 | H+ + eicosatetranoyl coenzyme a + malonyl coa c24h33n7o19p3s => co2 + CoA + 3-oxo-docosa-10,13,16,19-all-cis-tetraenoyl-coa | cytosol | - | Elovl4 or LOC100763438 or Elovl5 or Elovl2 | -
RE3171C: RE3171 | H+ + NADPH + 3-oxo-docosa-10,13,16,19-all-cis-tetraenoyl-coa <=> NADP+ + 3(s)-hydroxy-docosa-10,13,16,19-all-cis-tetraenoyl-coa | cytosol | - | - | -
RE3172C: RE3172 | 3(s)-hydroxy-docosa-10,13,16,19-all-cis-tetraenoyl-coa <=> h2o + trans,cis,cis,cis,cis-2,10,13,16,19-docosapentaenoyl-coa | cytosol | - | - | -
RE3169C: RE3169 | H+ + NADPH + trans,cis,cis,cis,cis-2,10,13,16,19-docosapentaenoyl-coa <=> NADP+ + all-cis-10,13,16,19-docosatetraenoyl-coa | cytosol | - | - | -
HMR_0389: Long-Chain-Fatty-Acid Coenzyme A Ligase | atp c10h12n5o13p3 + CoA + 10z,13z,16z,19z-docosatetraenoic acid <=> amp c10h12n5o7p + diphosphate + all-cis-10,13,16,19-docosatetraenoyl-coa | cytosol | - | Acsl4 or Acsbg1 or Acsl3 or Acsbg2 or Slc27a2 or Acsl1 or Acsl6 or Acsl5 | -
HMR_0390: Palmitoyl Coenzyme A Hydrolase | h2o + all-cis-10,13,16,19-docosatetraenoyl-coa => H+ + CoA + 10z,13z,16z,19z-docosatetraenoic acid | cytosol | - | LOC100753222 or LOC100753824 or Acot7 or Baat or LOC100756541 or Them5 or Them4 or LOC100772859 or LOC100773433 or LOC118238884 | -
RE3174C: RE3174 | H+ + malonyl coa c24h33n7o19p3s + all-cis-10,13,16,19-docosatetraenoyl-coa => co2 + CoA + 3-oxo-tetracosa-12,15,18,21-all-cis-tetraenoyl-coa | cytosol | - | Elovl4 or LOC100763438 or Elovl5 or Elovl2 | -
ACOAD181n9m: acyl-CoA dehydrogenase (n-9,C18:1) | FAD + 9-octadecenoyl-coa; cis-9-octadecenoyl-coa => FADH2 + (2E,9Z)-octadecadienoyl-CoA(4-) | mitochondrion | - | Acadl or Acadvl or Acad9 | -
ACOAD183n3m: acyl-CoA dehydrogenase (n-3,C18:3) | FAD => FADH2 | mitochondrion | - | Acadl or Acadvl or Acad9 | -
ACOAD204n3p: acyl-CoA oxidase (n-3,C20:4) | o2 + eicosatetranoyl-coa; (8z,11z,14z,17z)-eicosatetraenoyl-coa => hydrogen peroxide + eicosa-2e,8z,11z,14z,17z-pentaenoyl-coa | peroxisome | - | Acox1 | -
3HAD204n3p: 3-hydroxyacyl-CoA dehydratase (n-3,C20:4) | h2o + eicosa-2e,8z,11z,14z,17z-pentaenoyl-coa <=> 3(s)-hydroxy-all-cis-8,11,14,17-eicosatetraenoyl-coa | peroxisome | - | Hsd17b4 or Ehhadh | -
3HDH204n3p: 3-hydroxyacyl-CoA dehydrogenase (n-3,C20:4) | NAD+ + 3(s)-hydroxy-all-cis-8,11,14,17-eicosatetraenoyl-coa => H+ + NADH + 3-oxo-eicosa-8,11,14,17-all-cis-tetraenoyl-coa | peroxisome | - | Hsd17b4 or Ehhadh | -
ACACT204n3p: acetyl-CoA C-acyltransferase (n-3,C20:4) | CoA + 3-oxo-eicosa-8,11,14,17-all-cis-tetraenoyl-coa => acetyl-coa + stearidonyl coenzyme a | peroxisome | - | LOC100754813 or LOC100753943 | -
ACOAD2251n3p: acyl-CoA dehydrogenase (n-3,C22:5) | clupanodonyl coa + FAD => FADH2 + 2-trans-7,10,13,16,19-all-cis-docosahexaenoyl-coa | peroxisome | - | Acox1 | -
3HAD2251n3p: 3-hydroxyacyl-CoA dehydratase (n-3,C22:5) | h2o + 2-trans-7,10,13,16,19-all-cis-docosahexaenoyl-coa <=> 3(s)-hydroxy-docosa-7,10,13,16,19-all-cis-pentaenoyl-coa | peroxisome | - | Hsd17b4 or Ehhadh | -
3HDH2251n3p: 3-hydroxyacyl-CoA dehydrogenase (n-3,C22:5) | NAD+ + 3(s)-hydroxy-docosa-7,10,13,16,19-all-cis-pentaenoyl-coa => H+ + NADH + 3-oxo-docosa-7,10,13,16,19-all-cis-pentaenoyl-coa | peroxisome | - | Hsd17b4 or Ehhadh | -
ACACT2251n3p: acetyl-CoA C-acyltransferase (n-3,C22:5) | CoA + 3-oxo-docosa-7,10,13,16,19-all-cis-pentaenoyl-coa => acetyl-coa + timnodonyl coenzyme a | peroxisome | - | LOC100754813 or LOC100753943 | -
ACOAD244n6p: acyl-CoA oxidase (n-6,C24:4) | o2 + tetracosatetraenoyl coenzyme a => hydrogen peroxide + 2-trans-9,12,15,18-all-cis-tetracosapentaenoyl-coa | peroxisome | - | Acox1 | -
3HAD244n6p: 3-hydroxyacyl-CoA dehydratase (n-6,C24:4) | h2o + 2-trans-9,12,15,18-all-cis-tetracosapentaenoyl-coa <=> 3(s)-hydroxy-tetracosa-12,15,18,21-all-cis-tetraenoyl-coa | peroxisome | - | Hsd17b4 or Ehhadh | -
3HDH244n6p: 3-hydroxyacyl-CoA dehydrogenase (n-6,C24:4) | NAD+ + 3(s)-hydroxy-tetracosa-12,15,18,21-all-cis-tetraenoyl-coa => H+ + NADH + 3-oxo-tetracosa-9,12,15,18-all-cis-tetraenoyl-coa | peroxisome | - | Hsd17b4 or Ehhadh | -
ACACT244n6p: acetyl-CoA C-acyltransferase (n-6,C24:4) | CoA + 3-oxo-tetracosa-9,12,15,18-all-cis-tetraenoyl-coa => acetyl-coa + adrenyl coenzyme a | peroxisome | - | LOC100754813 or LOC100753943 | -
ACOAD245n6p: acyl-CoA oxidase (n-6,C24:5) | o2 + tetracosapentaenoyl coenzyme a, n-6 => hydrogen peroxide + (6Z,9Z,12Z,15Z)-tetracosahexaenoyl-CoA | peroxisome | - | Acox1 | -
3HAD245n6p: 3-hydroxyacyl-CoA dehydratase (n-6,C24:5) | h2o + (6Z,9Z,12Z,15Z)-tetracosahexaenoyl-CoA <=> (S)-3-hydroxy-(6Z,9Z,12Z,15Z,18Z)-tetracosapentaenoyl-CoA | peroxisome | - | Hsd17b4 or Ehhadh | -
RE3156X: 3-hydroxyacyl-CoA dehydrogenase (n-6,C24:5) | NAD+ + (S)-3-hydroxy-(6Z,9Z,12Z,15Z,18Z)-tetracosapentaenoyl-CoA => H+ + NADH + (6Z,9Z,12Z,15Z,18Z)-3-oxotetracosapentaenoyl-CoA(4-) | peroxisome | - | Hsd17b4 or Ehhadh | -
ACACT245n6p: acetyl-CoA C-acyltransferase (n-6,C24:5) | CoA + (6Z,9Z,12Z,15Z,18Z)-3-oxotetracosapentaenoyl-CoA(4-) => acetyl-coa + docosa-4,7,10,13,16-pentaenoyl coenzyme a | peroxisome | - | LOC100754813 or LOC100753943 | -
ACOAD246n3p: acyl-CoA oxidase (n-3,C24:6) | o2 + tetracosahexaenoyl coenzyme a => hydrogen peroxide + coa molecule that has a modified version of the same 24-carbon fatty acid, with a hydroxyl group added at the third carbon position | peroxisome | - | Acox1 | -
3HAD246n3p: 3-hydroxyacyl-CoA dehydratase (n-3,C24:6) | h2o + coa molecule that has a modified version of the same 24-carbon fatty acid, with a hydroxyl group added at the third carbon position <=> (3s)-hydroxy-tetracosa-6,9,12,15,18,21-all-cis-hexaenoyl coenzyme a | peroxisome | - | Hsd17b4 or Ehhadh | -
3HDH246n3p: 3-hydroxyacyl-CoA dehydrogenase (n-3,C24:6) | NAD+ + (3s)-hydroxy-tetracosa-6,9,12,15,18,21-all-cis-hexaenoyl coenzyme a => H+ + NADH + 3-oxo-(6Z,9Z,12Z,15Z,18Z,21Z)-tetracosahexaenoyl-CoA | peroxisome | - | Hsd17b4 or Ehhadh | -
ACACT246n3p: acetyl-CoA C-acyltransferase (n-3,C24:6) | CoA + 3-oxo-(6Z,9Z,12Z,15Z,18Z,21Z)-tetracosahexaenoyl-CoA => acetyl-coa + cervonyl coenzyme a | peroxisome | - | LOC100754813 or LOC100753943 | -
ACOAD226n3p: acyl-CoA oxidase (n-3,C22:6) | o2 + cervonyl coenzyme a => hydrogen peroxide + (2E,4Z,7Z,10Z,13Z,16Z,19Z)-docosaheptaenoyl-coenzyme A | peroxisome | - | Acox1 | -
3HAD226n3p: 3-hydroxyacyl-CoA dehydratase (n-3,C22:6) | h2o + (2E,4Z,7Z,10Z,13Z,16Z,19Z)-docosaheptaenoyl-coenzyme A <=> 3(s)-hydroxy-docosa-7,10,13,16-all-cis-tetraenoyl-coa | peroxisome | - | Hsd17b4 or Ehhadh | -
3HDH226n3p: 3-hydroxyacyl-CoA dehydrogenase (n-3,C22:6) | NAD+ + 3(s)-hydroxy-docosa-7,10,13,16-all-cis-tetraenoyl-coa => H+ + NADH + (7Z,10Z,13Z,16Z)-3-oxodocosatetraenoyl-CoA(4-) | peroxisome | - | Hsd17b4 or Ehhadh | -
ACACT226n3p: acetyl-CoA C-acyltransferase (n-3,C22:6) | CoA + (7Z,10Z,13Z,16Z)-3-oxodocosatetraenoyl-CoA(4-) => acetyl-coa + timnodonyl coenzyme a | peroxisome | - | LOC100754813 or LOC100753943 | -
ACOAD260p: acyl-CoA oxidase (n-C26:0) | o2 + hexacosanoyl coa n c260coa c47h82n7o17p3s => hydrogen peroxide + trans-2,3-dehydrohexacosanoyl-coa | peroxisome | - | Acox1 | -
3HAD260p: 3-hydroxyacyl-CoA dehydratase (n-C26:0) | h2o + trans-2,3-dehydrohexacosanoyl-coa <=> 3-hydroxyhexacosanoyl coa | peroxisome | - | Hsd17b4 or Ehhadh | -
ACACT260p: acetyl-CoA C-acyltransferase (n-C26:0) | CoA + 3-hydroxyhexacosanoyl coa => acetyl-coa + Lignoceroyl coenzyme A | peroxisome | - | LOC100754813 or LOC100753943 | -
HMR_3062: acyl-CoA oxidase (n-C24:0) | o2 + Lignoceroyl coenzyme A => hydrogen peroxide + (2e)-tetracosenoyl-coa | peroxisome | - | Acox1 | -
HMR_3063: 3-hydroxyacyl-CoA dehydratase (n-C24:0) | h2o + (2e)-tetracosenoyl-coa <=> 3-hydroxytetracosanoyl-coa | peroxisome | - | Hsd17b4 or Ehhadh | -
HMR_3064: 3-hydroxyacyl-CoA dehydrogenase (n-C24:0) | NAD+ + 3-hydroxytetracosanoyl-coa => H+ + NADH + 3-oxotetracosanoyl-coa | peroxisome | - | Hsd17b4 or Ehhadh | -
HMR_3065: acetyl-CoA C-acyltransferase (n-C24:0) | CoA + 3-oxotetracosanoyl-coa => acetyl-coa + docosanoyl coenzyme a | peroxisome | - | LOC100754813 or LOC100753943 | -
HMR_3066: acyl-CoA oxidase (n-C22:0) | o2 + docosanoyl coenzyme a => hydrogen peroxide + (2e)-docosenoyl coenzyme a | peroxisome | - | Acox1 | -
HMR_3067: 3-hydroxyacyl-CoA dehydratase (n-C22:0) | h2o + (2e)-docosenoyl coenzyme a <=> 3-hydroxydocosanoyl-coa (4-) | peroxisome | - | Hsd17b4 or Ehhadh | -
HMR_3068: 3-hydroxyacyl-CoA dehydrogenase (n-C22:0) | NAD+ + 3-hydroxydocosanoyl-coa (4-) => H+ + NADH + 3-oxodocosanoyl-coa(4-) | peroxisome | - | Hsd17b4 or Ehhadh | -
HMR_3069: acetyl-CoA C-acyltransferase (n-C22:0) | CoA + 3-oxodocosanoyl-coa(4-) => acetyl-coa + arachidyl coenzyme a | peroxisome | - | LOC100754813 or LOC100753943 | -
HMR_3070: acyl-CoA oxidase (n-C20:0) | o2 + arachidyl coenzyme a => hydrogen peroxide + trans-2-icosenoyl-CoA(4-) | peroxisome | - | Acox1 | -
HMR_3071: 3-hydroxyacyl-CoA dehydratase (n-C20:0) | h2o + trans-2-icosenoyl-CoA(4-) <=> 3-hydroxyeicosanoyl-coa (4-) | peroxisome | - | Hsd17b4 or Ehhadh | -
HMR_3072: 3-hydroxyacyl-CoA dehydrogenase (n-C20:0) | NAD+ + 3-hydroxyeicosanoyl-coa (4-) => H+ + NADH + 3-oxoicosanoyl-coa(4-) | peroxisome | - | Hsd17b4 or Ehhadh | -
HMR_3073: acetyl-CoA C-acyltransferase (n-C20:0) | CoA + 3-oxoicosanoyl-coa(4-) => acetyl-coa + stearoyl-coa (n-c18:0coa) | peroxisome | - | LOC100754813 or LOC100753943 | -
HMR_3074: acyl-CoA oxidase (n-C18:0) | o2 + stearoyl-coa (n-c18:0coa) => hydrogen peroxide + trans-octadec-2-enoyl-coa | peroxisome | - | Acox1 | -
ACOATE1812p: peroxisomal acyl-CoA thioesterase (C18:12) | h2o + trans-octadec-2-enoyl-coa => H+ + CoA + elaidate | peroxisome | - | Them5 or LOC100773433 | -
FACOAL1812x: fatty-acid--CoA ligase (n-C18:13) | CoA + atp c10h12n5o13p3 + elaidate => diphosphate + amp c10h12n5o7p + trans-octadec-2-enoyl-coa | peroxisome | - | Acsl1 or Acsl3 or Acsl4 or Acsl5 or Acsl6 or Acsbg1 or Acsbg2 or LOC100773414 | -
HMR_3075: 3-hydroxyacyl-CoA dehydratase (n-C18:0) | h2o + trans-octadec-2-enoyl-coa <=> 3-hydroxyoctadecanoyl-coa(4-) | peroxisome | - | Hsd17b4 or Ehhadh | -
HMR_3076: 3-hydroxyacyl-CoA dehydrogenase (n-C18:0) | NAD+ + 3-hydroxyoctadecanoyl-coa(4-) => H+ + NADH + 3-oxooctadecanoyl-coa(4-) | peroxisome | - | Hsd17b4 or Ehhadh | -
ACACT8p: acetyl-CoA C-acyltransferase (n-C18:0) | CoA + 3-oxooctadecanoyl-coa(4-) => acetyl-coa + palmitoyl-coa (n-c16:0coa) | peroxisome | - | LOC100754813 or LOC100753943 | -
ACOAO7p: acyl-CoA oxidase (n-C16:0) | o2 + palmitoyl-coa (n-c16:0coa) => hydrogen peroxide + trans-hexadec-2-enoyl-coa | peroxisome | - | Acox1 | -
r0717: 3-hydroxyacyl-CoA dehydratase (n-C16:0) | h2o + trans-hexadec-2-enoyl-coa <=> (s)-3-hydroxyhexadecanoyl-coa | peroxisome | - | Ehhadh | -
r0715: 3-hydroxyacyl-CoA dehydrogenase (n-C16:0) | NAD+ + (s)-3-hydroxyhexadecanoyl-coa => H+ + NADH + 3-oxohexadecanoyl-coa | peroxisome | - | Hsd17b4 or Ehhadh | -
ACACT7p: acetyl-CoA C-acyltransferase (n-C16:0) | CoA + 3-oxohexadecanoyl-coa => acetyl-coa + tetradecanoyl-coa (n-c14:0coa) | peroxisome | 2.3.1.155, 2.3.1.16, 2.3.1.9 | LOC100754813 or LOC100753943 | -
ACOAD140p: acyl-CoA oxidase (n-C14:0) | o2 + tetradecanoyl-coa (n-c14:0coa) => hydrogen peroxide + (2e)-tetradecenoyl coenzyme a | peroxisome | - | Acox3 or Acox1 | -
3HAD140p: 3-hydroxyacyl-CoA dehydratase (n-C14:0) | h2o + (2e)-tetradecenoyl coenzyme a <=> (s)-3-hydroxytetradecanoyl-coa | peroxisome | - | Hsd17b4 or Ehhadh | -
r0719: 3-hydroxyacyl-CoA dehydrogenase (n-C14:0) | NAD+ + (s)-3-hydroxytetradecanoyl-coa => H+ + NADH + 3-oxotetradecanoyl-coa | peroxisome | - | Hsd17b4 or Ehhadh | -
ACACT6p: acetyl-CoA C-acyltransferase (n-C14:0) | CoA + 3-oxotetradecanoyl-coa => acetyl-coa + dodecanoyl-coa (n-c12:0coa) | peroxisome | 2.3.1.16, 2.3.1.9 | LOC100754813 or LOC100753943 | -
r1443: acyl-CoA oxidase (n-C12:0) | o2 + dodecanoyl-coa (n-c12:0coa) => hydrogen peroxide + trans-dodec-2-enoyl-coa | peroxisome | - | Acox3 or Acox1 | -
r0661: 3-hydroxyacyl-CoA dehydratase (n-C12:0) | h2o + trans-dodec-2-enoyl-coa <=> (s)-3-hydroxydodecanoyl-coa | peroxisome | - | Ehhadh | -
r0723: 3-hydroxyacyl-CoA dehydrogenase (n-C12:0) | NAD+ + (s)-3-hydroxydodecanoyl-coa => H+ + NADH + 3-oxododecanoyl-coa | peroxisome | - | Hsd17b4 or Ehhadh | -
ACACT5p: acetyl-CoA C-acyltransferase (n-C12:0) | CoA + 3-oxododecanoyl-coa => acetyl-coa + decanoyl-coa (n-c10:0coa) | peroxisome | 2.3.1.9 | LOC100754813 or LOC100753943 | -
ACOATE100p: peroxisomal acyl-CoA thioesterase (C10:0) | h2o + decanoyl-coa (n-c10:0coa) => H+ + CoA + decanoate (n-c10:0) | peroxisome | - | Them5 or LOC100773433 | -
FACOAL100p: Fatty acid CoA ligase decanoate peroxisomal | CoA + atp c10h12n5o13p3 + decanoate (n-c10:0) <=> diphosphate + amp c10h12n5o7p + decanoyl-coa (n-c10:0coa) | peroxisome | 6.2.1.3 | Mecr | -
r1445: acyl-CoA oxidase (n-C10:0) | o2 + decanoyl-coa (n-c10:0coa) => hydrogen peroxide + trans-dec-2-enoyl-coa | peroxisome | - | Acox3 or Acox1 | -
r0729: 3-hydroxyacyl-CoA dehydratase (n-C10:0) | h2o + trans-dec-2-enoyl-coa <=> (s)-3-hydroxydecanoyl-coa | peroxisome | - | Ehhadh | -
r0727: (S)-Hydroxydecanoyl-CoA:NAD+ oxidoreductase Fatty acid elongation in mitochondria / Fatty acid metabolism EC:1.1.1.211 EC:1.1.1.35 | NAD+ + (s)-3-hydroxydecanoyl-coa => H+ + NADH + 3-oxodecanoyl-coa | peroxisome | - | Ehhadh | -
ACACT4p: acetyl-CoA C-acyltransferase (n-C10:0) | CoA + 3-oxodecanoyl-coa => acetyl-coa + octanoyl-coa (n-c8:0coa) | peroxisome | 2.3.1.16, 2.3.1.9 | LOC100754813 or LOC100753943 | -
HMR_3094: acyl-CoA oxidase (n-C8:0) | o2 + octanoyl-coa (n-c8:0coa) => hydrogen peroxide + (2e)-octenoyl coenzyme a | peroxisome | - | Acox1 | -
HMR_3095: 3-hydroxyacyl-CoA dehydratase (n-C8:0) | h2o + (2e)-octenoyl coenzyme a <=> (s)-3-hydroxyoctanoyl-coa | peroxisome | - | Hsd17b4 or Ehhadh | -
HMR_3096: 3-hydroxyacyl-CoA dehydrogenase (n-C8:0) | NAD+ + (s)-3-hydroxyoctanoyl-coa => H+ + NADH + 3-oxo-octanoyl coenzyme a | peroxisome | - | Hsd17b4 or Ehhadh | -
HMR_3097: acetyl-CoA C-acyltransferase (n-C8:0) | CoA + 3-oxo-octanoyl coenzyme a => acetyl-coa + hexanoyl-coa (n-c6:0coa) | peroxisome | - | LOC100754813 or LOC100753943 | -
HMR_3098: acyl-CoA oxidase (n-C6:0) | o2 + hexanoyl-coa (n-c6:0coa) => hydrogen peroxide + trans-hex-2-enoyl-coa | peroxisome | - | Acox1 | -
HMR_3099: 3-hydroxyacyl-CoA dehydratase (n-C6:0) | h2o + trans-hex-2-enoyl-coa <=> (S)-3-Hydroxyhexanoyl-CoA | peroxisome | - | Hsd17b4 or Ehhadh | -
HMR_3100: 3-hydroxyacyl-CoA dehydrogenase (n-C6:0) | NAD+ + (S)-3-Hydroxyhexanoyl-CoA => H+ + NADH + 3-oxohexanoyl-coa | peroxisome | - | Hsd17b4 or Ehhadh | -
HMR_3101: acetyl-CoA C-acyltransferase (n-C6:0) | CoA + 3-oxohexanoyl-coa => acetyl-coa + butanoyl-coa | peroxisome | - | LOC100754813 or LOC100753943 | -
HMR_3102: Butanoyl-CoA:oxygen 2-oxidoreductase | o2 + butanoyl-coa => hydrogen peroxide + crotonoyl-coa | peroxisome | - | Acox1 | -
PTE1x: peroxisomal acyl-CoA thioesterase (C8:0) | h2o + octanoyl-coa (n-c8:0coa) => H+ + CoA + octanoate (n-c8:0) | peroxisome | - | LOC100761464 or Acot7 or LOC100773433 or LOC100773723 | -
FACOAL80x: fatty-acid--CoA ligase (n-C8:0) | CoA + atp c10h12n5o13p3 + octanoate (n-c8:0) => diphosphate + amp c10h12n5o7p + octanoyl-coa (n-c8:0coa) | peroxisome | - | LOC100767739 or LOC100767354 or Acsm3 or Acsf2 | -
r0637: Octanoyl-CoA:L-carnitine O-octanoyltransferase EC:2.3.1.137 | l-carnitine + octanoyl-coa (n-c8:0coa) => CoA + octanoyl carnitine | peroxisome | - | Crot or Crat | -
ACOATE140p: peroxisomal acyl-CoA thioesterase (C14:0) | h2o + tetradecanoyl-coa (n-c14:0coa) => H+ + CoA + tetradecanoate (n-c14:0) | peroxisome | - | Them5 or LOC100773433 | -
FACOAL140x: fatty-acid--CoA ligase (n-C14:0) | CoA + atp c10h12n5o13p3 + tetradecanoate (n-c14:0) => diphosphate + amp c10h12n5o7p + tetradecanoyl-coa (n-c14:0coa) | peroxisome | - | Acsl3 | -
PTE2x: peroxisomal acyl-CoA thioesterase (C16:0) | h2o + palmitoyl-coa (n-c16:0coa) => H+ + CoA + hexadecanoate (n-c16:0) | peroxisome | 3.1.2.2, 3.1.2.22 | LOC100761464 or LOC100772859 or LOC100773723 or LOC100753522 or LOC100753222 or Ppt1 or Ppt2 | -
FACOAL160x: fatty-acid--CoA ligase (n-C16:0) | CoA + atp c10h12n5o13p3 + hexadecanoate (n-c16:0) => diphosphate + amp c10h12n5o7p + palmitoyl-coa (n-c16:0coa) | peroxisome | - | Acsl1 or Acsl3 or Acsbg1 or Acsl4 or Acsl6 or LOC100772169 or Acsbg2 or Acsl5 or LOC100773414 or Slc27a3 | -
RE0344X: peroxisomal acyl-CoA thioesterase (C18:0) | h2o + stearoyl-coa (n-c18:0coa) => H+ + CoA + octadecanoate (n-c18:0) | peroxisome | - | LOC100761464 or LOC100772859 or LOC100773723 or LOC100753522 or LOC100773433 or Baat | -
FACOAL180x: fatty-acid--CoA ligase (n-C18:0) | CoA + atp c10h12n5o13p3 + octadecanoate (n-c18:0) => diphosphate + amp c10h12n5o7p + stearoyl-coa (n-c18:0coa) | peroxisome | - | Acsl1 or Acsl3 or Acsl4 or Acsl5 or Acsl6 or Acsbg1 or Acsbg2 or LOC100773414 | -
RE0577X: peroxisomal acyl-CoA thioesterase (C20:0) | h2o + arachidyl coenzyme a => H+ + CoA + arachidate | peroxisome | - | LOC100761464 or LOC100772859 or LOC100773723 or LOC100753522 or Ppt1 or LOC100773433 | -
FACOAL200x: fatty-acid--CoA ligase (n-C20:0) | CoA + atp c10h12n5o13p3 + arachidate => diphosphate + amp c10h12n5o7p + arachidyl coenzyme a | peroxisome | - | Acsl1 or Acsl3 or Acsl4 or Acsl5 or Acsl6 or Acsbg2 or LOC100773414 | -
RE0578X: peroxisomal acyl-CoA thioesterase (C22:0) | h2o + docosanoyl coenzyme a => H+ + CoA + behenate, docosanoate | peroxisome | - | LOC100761464 or LOC100772859 or LOC100773723 or LOC100753522 or LOC100773433 or Baat | -
FACOAL220x: fatty-acid--CoA ligase (n-C22:0) | CoA + atp c10h12n5o13p3 + behenate, docosanoate => diphosphate + amp c10h12n5o7p + docosanoyl coenzyme a | peroxisome | - | Acsl1 or Acsl3 or Slc27a2 or Slc27a2 or Acsl4 or Acsl6 or LOC100772169 or Acsbg2 or Acsl5 or LOC100773414 | -
RE0579X: peroxisomal acyl-CoA thioesterase (C24:0) | h2o + Lignoceroyl coenzyme A => H+ + CoA + lignocerate; tetracosanoic acid | peroxisome | - | LOC100761464 or LOC100772859 or LOC100773723 or LOC100753522 or LOC100773433 or Baat | -
FACOAL240x: fatty-acid--CoA ligase (n-C24:0) | CoA + atp c10h12n5o13p3 + lignocerate; tetracosanoic acid => diphosphate + amp c10h12n5o7p + Lignoceroyl coenzyme A | peroxisome | - | Acsf3 or Slc27a1 or Acsbg2 or LOC100773414 or Slc27a2 or Slc27a3 or Slc27a4 or Slc27a5 or Slc27a6 | -
ACOATE181: acyl-coenzyme A thioesterase (n-C18:1CoA) | h2o + 9-octadecenoyl-coa; cis-9-octadecenoyl-coa => H+ + CoA + octadecenoate (n-c18:1) | cytosol | - | Acot7 or Acot11 or Acot13 or Acot12 or Them4 | -
FACOAL181i: C181 fatty acid activation | atp c10h12n5o13p3 + CoA + octadecenoate (n-c18:1) => amp c10h12n5o7p + diphosphate + octadecenoyl-coa (n-c18:1coa) | cytosol | - | Acsl1 or Acsl3 or Acsbg1 or Acsl4 or Acsl6 or LOC100772169 or Acsbg2 or Acsl5 or LOC100773414 or Slc27a3 | -
HMR_2359: HMR 2359 | H+ + o2 + NADPH + octadecenoyl-coa (n-c18:1coa) => 2 h2o + NADP+ + 6Z,9Z-octadecadienoyl-CoA | cytosol | - | Fads2 or Fads1 or Fads3 | -
HMR_0276: acyl-CoA thioesterase (C18:22) | h2o + 6Z,9Z-octadecadienoyl-CoA => H+ + CoA + linoelaidic acid (all trans c18:2) | cytosol | - | Acot7 or Acot11 or Acot13 or LOC100773433 | -
FACOAL1822: fatty-acid--CoA ligase | atp c10h12n5o13p3 + CoA + linoelaidic acid (all trans c18:2) => amp c10h12n5o7p + diphosphate + 6Z,9Z-octadecadienoyl-CoA | cytosol | - | Acsl1 or Acsl3 or Acsbg1 or Acsl4 or Acsl6 or LOC100772169 or Acsbg2 or Acsl5 or LOC100773414 or Slc27a3 | -
ACOATE181m: mitochondrial acyl-CoA thioesterase (C18:1) | h2o + 9-octadecenoyl-coa; cis-9-octadecenoyl-coa => CoA + H+ + octadecenoate (n-c18:1); cis-9-octadecenoate | mitochondrion | - | Acot7 or Acot11 or Acot13 or Them4 or Them5 | -
AMACRDMNm: alpha-Methylacyl-CoA racemase (dimethyl-nonanoyl-CoA) | 4,8 dimethylnonanoyl-coa <=> 4(s),8-dimethyl-nonanoyl-coa | mitochondrion | - | LOC100758278 | -
ACOADDMNm: acyl-CoA dehydrogenase (dimethyl-nonanoyl-CoA) | FAD + 4(s),8-dimethyl-nonanoyl-coa => FADH2 + 4(r),8-dimethyl-trans-2-nonenoyl coenzyme a | mitochondrion | - | Acadl or Acadvl or Acad9 | -
3HADDMNm: 3-hydroxyacyl-CoA dehydratase (dimethyl-nonanoyl-CoA) | h2o + 4(r),8-dimethyl-trans-2-nonenoyl coenzyme a <=> 3(s)-hydroxy-4(r),8-dimethyl-nonanoyl-coa | mitochondrion | - | Hadha | -